One subsystem of AGORA2 Streptococcus pneumoniae GA17570, a genome-scale metabolic model of Streptococcus pneumoniae GA17570, version 2.01: 10 reactions and 11 genes.

1. 6-phospho-beta-galactosidase, EC 3.2.1.85
   H2O + Lactose 6-phosphate <-> 6-Phospho-D-galactose + D-glucose  (cytosol)

2. 6-phospho-beta-galactosidase, EC 3.2.1.85
   H2O + Lactose 6-phosphate <-> 6-Phospho-D-galactose + beta D-glucose  (cytosol)
   Genes: SPAR50_RS05665 or SPAR50_RS08970

3. galactose-6-phosphate isomerase, EC 5.3.1.26
   6-Phospho-D-galactose <-> D-Tagatose 6-phosphate  (cytosol)
   Genes: SPAR50_RS09005 or SPAR50_RS09000

4. b-galactosidase, EC 3.2.1.23
   H2O + Lactose -> D-Galactose + D-glucose  (cytosol)
   Genes: SPAR50_RS03775

5. Galactokinase, EC 2.7.1.6
   ATP + D-Galactose -> ADP + D-galactopyranose 1-phosphate + H+  (cytosol)
   Genes: SPAR50_RS12160

6. Galactose-1-Phosphate Uridylyltransferase, EC 2.7.7.10, 2.7.7.64
   D-galactopyranose 1-phosphate + H+ + UTP <-> Diphosphate + UDP-D-galactose(2-)  (cytosol)
   Genes: SPAR50_RS12155

7. UDPglucose 4-Epimerase, EC 5.1.3.2
   UDPglucose <-> UDP-D-galactose(2-)  (cytosol)
   Genes: SPAR50_RS12225 or SPAR50_RS11060

8. UDPglucose-Hexose-1-Phosphate Uridylyltransferase, EC 2.7.7.12
   D-galactopyranose 1-phosphate + UDPglucose <-> D-Glucose 1-phosphate + UDP-D-galactose(2-)  (cytosol)

9. UTP-Glucose-1-Phosphate Uridylyltransferase, EC 2.7.7.9
   D-Glucose 1-phosphate + H+ + UTP <-> Diphosphate + UDPglucose  (cytosol)
   Genes: SPAR50_RS13550

10. Tagatose-bisphosphate aldolase, EC 4.1.2.40
   D-Tagatose 1,6-biphosphate <-> Dihydroxyacetone phosphate + Glyceraldehyde 3-phosphate  (cytosol)
   Genes: SPAR50_RS08990

Subsystem: Galactose metabolism